One subsystem of Path2Models BMID000000142212, a genome-scale metabolic model of Staphylococcus aureus subsp. aureus 11819-97: 7 reactions and 8 genes.
The model assigns no subsystems; reactions are grouped by the KEGG pathway of their KEGG reaction, so a group may be only a fragment of its pathway. Arrows are two-way because the pipeline did not curate directions.

1. Thiamin hydrolase, EC 3.5.99.2
   H2O + Thiamine <-> H(+) + 4-amino-5-hydroxymethyl-2-methylpyrimidine + 5-(2-hydroxyethyl)-4-methylthiazole  (intracellular)
   Genes: MS7_2110
   KEGG R02133

2. ATP:4-amino-5-hydroxymethyl-2-methylpyrimidine 5-phosphotransferase, EC 2.7.1.49
   H(+) + ADP + 4-amino-2-methyl-5-phosphonatomethylpyrimidine(2-) <-> ATP + 4-amino-5-hydroxymethyl-2-methylpyrimidine  (intracellular)
   Genes: MS7_2109
   KEGG R03471

3. ATP:4-methyl-5-(2-hydroxyethyl)-thiazole 2-phosphotransferase, EC 2.7.1.50
   H(+) + ADP + 4-methyl-5-(2-phosphonatooxyethyl)thiazole(2-) <-> ATP + 5-(2-hydroxyethyl)-4-methylthiazole  (intracellular)
   Genes: MS7_2108
   KEGG R04448

4. L-cysteine:[ThiI] sulfurtransferase, EC 2.8.1.7
   L-cysteine zwitterion + [Enzyme]-cysteine <-> L-alanine zwitterion + [Enzyme]-S-sulfanylcysteine  (intracellular)
   Genes: MS7_0871 or MS7_1638 or MS7_1722
   KEGG R07460

5. R07461
   [Enzyme]-S-sulfanylcysteine + C15813 <-> C15814  (intracellular)
   Genes: MS7_1721
   KEGG R07461

6. ATP:4-amino-2-methyl-5-phosphomethylpyrimidine phosphotransferase, EC 2.7.4.7
   2-Methyl-4-amino-5-hydroxymethylpyrimidine diphosphate + ADP <-> ATP + 4-amino-2-methyl-5-phosphonatomethylpyrimidine(2-)  (intracellular)
   Genes: MS7_2109
   KEGG R04509

7. 2-methyl-4-amino-5-hydroxymethylpyrimidine-diphosphate:4-methyl-5-(2-phosphoethyl)-thiazole 2-methyl-4-aminopyridine-5-methenyltransferase, EC 2.5.1.3
   H(+) + 2-Methyl-4-amino-5-hydroxymethylpyrimidine diphosphate + 4-methyl-5-(2-phosphonatooxyethyl)thiazole(2-) <-> diphosphate(3-) + thiamine(1+) monophosphate(2-)  (intracellular)
   Genes: MS7_2107
   KEGG R03223

Genes: MS7_2110, MS7_1721, MS7_0871, MS7_1638, MS7_1722, MS7_2108, MS7_2109, MS7_2107

Subsystem: Thiamine metabolism